cysteinebiosynthesisI in an organism or community that the file does not name
Subsystem of Core_model_1_0_0_alpha (Toepfer-Lab/C3-C4_spectrum), a genome-scale metabolic model of an organism or community that the file does not name. It holds 4 reactions.

- L-Serine + ACETYL-COA → O-Acetyl-L-serine + CO-A in the cytoplasm. SERINE-O-ACETTRAN-RXN:Serine O-acetyltransferase (EC 2.3.1.30), no gene assigned.
- O-Acetyl-L-serine + H2S → Acetate + L-Cysteine + H+ in the cytoplasm. ACSERLY-RXN:Cysteine synthase (EC 2.5.1.47), no gene assigned.
- ACETYL-COA + L-Serine → CO-A + O-Acetyl-L-serine in the plastid. SERINE-O-ACETTRAN-RXN:Serine O-acetyltransferase (EC 2.3.1.30), no gene assigned.
- O-Acetyl-L-serine + H2S → L-Cysteine + Acetate + H+ in the plastid. ACSERLY-RXN:Cysteine synthase (EC 2.5.1.47), no gene assigned.